Block_7_Print_Model (tkn-tub/bioelectrodynamics): Arginine and proline metabolism
Organism: Homo sapiens
16 reactions and 13 genes.
The model file names no subsystems; reactions are grouped by the subsystem or pathway that their identifiers have in BiGG, VMH, KEGG or MetaCyc, so a group may be only a fragment of its pathway.

reaction | equation | compartment | EC | gene rule | PMID
ARGSL: Argininosuccinate Lyase | L-Arginosuccinic Acid → L-Arginine + Fumarate | cytoplasm | 4.3.2.1 | ASL | -
ADMDC: Adenosylmethionine Decarboxylase | S-Adenosyl-L-Methionine + H+ → S-Adenosylmethioninamine + CO2 | cytoplasm | 4.1.1.50 | AMD1 | -
SPMS: Spermidine Synthase | S-Adenosylmethioninamine + Putrescine → 5-Methylthioadenosine + H+ + Spermidine | cytoplasm | 2.5.1.16 | SRM | -
MTAP: 5'-Methylthioadenosine Phosphorylase | 5-Methylthioadenosine + Orthophosphate → 5-Methylthio-5-Deoxy-D-Ribose 1-Phosphate + Adenine | cytoplasm | 2.4.2.28 | MTAP | -
MTRI: 5-Methylthioribose-1-Phosphate Isomerase | 5-Methylthio-5-Deoxy-D-Ribose 1-Phosphate → 5-Methylthio-5-Deoxy-D-Ribulose 1-Phosphate | cytoplasm | 5.3.1.23 | - | -
MDRPD: 5-Methylthio-5-Deoxy-D-Ribulose 1-Phosphate Dehydratase | 5-Methylthio-5-Deoxy-D-Ribulose 1-Phosphate → 2,3-Diketo-5-Methylthio-1-Phosphopentane + H2O | cytoplasm | 4.2.1.109 | - | -
DKMPPD: 2, 3-Diketo-5-Methylthio-1-Phosphopentane Degradation Reaction | 2,3-Diketo-5-Methylthio-1-Phosphopentane + H2O + Oxygen → 2-Keto-4-Methylthiobutyrate + Formate + 2 H+ + Orthophosphate | cytoplasm | - | - | -
HMR_4422: L-Ornithine Carboxy-Lyase (Putrescine-Forming) | H+ + Ornithine → CO2 + Putrescine | extracellular | 4.1.1.17 | ODC1 | -
HMR_4777: L-Proline, 2-Oxoglutarate:Oxygen Oxidoreductase (4-Hydroxylating) | 2-Oxoglutarate + Oxygen + L-Proline → Trans-4-Hydroxy-L-Proline + CO2 + Succinate | mitochondrion | 1.14.11.2 | P4HA2 or P4HA1 or P4HA3 | -
HMR_4783: HMR 4783 | Trans-4-Hydroxy-L-Proline + H+ + Oxygen → L-1-Pyrroline-3-Hydroxy-5-Carboxylate + 2 H2O | mitochondrion | 1.5.99.- | - | -
HMR_4782: HMR 4782 | Trans-4-Hydroxy-L-Proline + H+ + Oxygen → L-1-Pyrroline-3-Hydroxy-5-Carboxylate + 2 H2O | cytoplasm | 1.5.99.- | - | -
ABUTD: Aminobutyraldehyde Dehydrogenase | 4-Aminobutanal + H2O + NAD+ → 4-Aminobutanoate + 2 H+ + NADH | cytoplasm | 1.2.1.19 | ALDH9A1 | -
CBPS: Carbamoyl-Phosphate Synthase (Glutamine-Hydrolysing) | 2 ATP + L-Glutamine + H2O + Bicarbonate → 2 ADP + Carbamoyl Phosphate + L-Glutamate + 2 H+ + Orthophosphate | cytoplasm | 6.3.5.5 | CAD | -
G5SADs: L-Glutamate 5-Semialdehyde Dehydratase (Spontaneous) | L-Glutamate 5-Semialdehyde → 1-Pyrroline-5-Carboxylate + H2O + H+ | cytoplasm | 2.4.1.38 | - | -
P5CR: Pyrroline-5-Carboxylate Reductase | 1-Pyrroline-5-Carboxylate + 2 H+ + NADPH → NADP+ + L-Proline | cytoplasm | 1.5.1.2 | PYCR2 or PYCR3 or PYCR1 | -
ORNDC: Ornithine Decarboxylase | H+ + Ornithine → CO2 + Putrescine | cytoplasm | 4.1.1.17 | ODC1 | -